One subsystem of AGORA2 Escherichia coli KTE161, a genome-scale metabolic model of Escherichia coli KTE161, version 2.01: 12 reactions and 17 genes.

1. Alanine Racemase, EC 5.1.1.1
   L-alanine <-> D-alanine  (cytosol)
   Genes: 1182733.3.1642.peg or 1182733.3.3448.peg

2. D-alanine--D-alanine ligase (EC 6.3.2.4)
   2 D-alanine + ATP -> ADP + D-Alanyl-D-alanine + H+ + phosphate  (cytosol)

3. D-Amino acid dehydrogenase, EC 1.4.99.1
   D-alanine + FAD + H2O -> FADH2 + Ammonium + Pyruvate  (cytosol)
   Genes: A31G_RS07080 or WP_001266908.1

4. N-Acetyl-L-Aspartate Amidohydrolase, EC 3.5.1.15
   N-acetyl-L-aspartate(2-) + H2O -> Acetate + L-aspartate  (cytosol)
   Genes: A31G_RS04130

5. Argininosuccinate Synthase, EC 6.3.4.5
   L-aspartate + ATP + L-citrulline -> AMP + N(omega)-(L-Arginino)succinate + H+ + Diphosphate  (cytosol)
   Genes: 1182733.3.685_23.peg

6. Argininosuccinate Lyase, EC 4.3.2.1
   N(omega)-(L-Arginino)succinate <-> L-arginine + Fumarate  (cytosol)
   Genes: 1182733.3.1549_26.peg or 1182733.3.3405_25.peg

7. Asparagine Synthase (Glutamine-Hydrolysing), EC 6.3.5.4
   L-aspartate + ATP + L-glutamine + H2O -> AMP + L-asparagine + L-glutamate + H+ + Diphosphate  (cytosol)
   Genes: 1182733.3.2899_11.peg

8. L Aspartate ammonia ligase ADP forming
   L-aspartate + ATP + Ammonium <-> ADP + L-asparagine + H+ + phosphate  (cytosol)
   Genes: A31G_RS20305

9. L-Asparagine Amidohydrolase / Cyanoamino Acid Metabolism / Nitrogen Metabolism Ec:3.5.1.1 Ec:3.5.1.38
   L-asparagine + H2O -> L-aspartate + Ammonium  (cytosol)
   Genes: 1182733.3.393_15.peg or 1182733.3.4076_16.peg

10. asparagine synthetase, EC 6.3.1.1
   L-aspartate + ATP + Ammonium -> AMP + L-asparagine + H+ + Diphosphate  (cytosol)
   Genes: 1182733.3.1340.peg

11. L-aspartase, EC 4.3.1.1
   L-aspartate -> Fumarate + Ammonium  (cytosol)
   Genes: WP_000069437.1 or A31G_RS14810

12. Aspartate Transaminase, EC 2.6.1.1
   2-Oxoglutarate + L-aspartate <-> L-glutamate + Oxaloacetate  (cytosol)
   Genes: 1182733.3.2344.peg or 1182733.3.3189.peg

Subsystem: Alanine and aspartate metabolism